One subsystem of Parabacteroides_goldsteinii_strain_BFG_241 (FreilichLab/Supplementary_methanogenesis), a genome-scale metabolic model of Parabacteroides goldsteinii: 7 reactions and 5 genes.
The model file names no subsystems; reactions are grouped by the subsystem or pathway that their identifiers have in BiGG, VMH, KEGG or MetaCyc, so a group may be only a fragment of its pathway.

reaction | equation | compartment | EC | gene rule | PMID
Undecaprenyl-diphosphate phosphohydrolase | H2O + Bactoprenyl diphosphate → Phosphate + H+ + Undecaprenylphosphate | cytosol_0 | 3.6.1.27 | fig_6666666_927559_peg_5595 | -
UDPMurAcoyl L Ala D gamma Glu L Lys D Ala D Ala undecaprenyl phosphate phospho N acetylmuramoyl pentapeptide transferase | Undecaprenylphosphate + UDPMurAc(oyl-L-Ala-D-gamma-Glu-L-Lys-D-Ala-D-Ala) ⇌ MurAc(oyl-L-Ala-D-gamma-Glu-L-Lys-D-Ala-D-Ala)-diphospho- undecaprenol + UMP | cytosol_0 | 2.7.8.13 | fig_6666666_927559_peg_5213 | -
UDP N acetylmuramoyl L alanyl gamma D glutamyl meso 2 6 diaminopimeloyl D alanyl D alanine undecaprenyl phosphate phospho N acetylmuramoyl pentapeptide transferase | Undecaprenylphosphate + UDP-N-acetylmuramoyl-L-alanyl-D-glutamyl-6-carboxy-L-lysyl-D-alanyl- D-alanine ⇌ Undecaprenyl-diphospho-N-acetylmuramoyl-L-alanyl-D-glutamyl-meso-2-6-diaminopimeloyl-D-alanyl-D-alanine + UMP | cytosol_0 | 2.7.8.13 | fig_6666666_927559_peg_5213 | -
UDP N acetyl D glucosamine undecaprenyl diphospho N acetylmuramoyl L alanyl gamma D glutamyl meso 2 6 diaminopimeloyl D alanyl D alanine 4 beta N acetylglucosaminlytransferase | Undecaprenyl-diphospho-N-acetylmuramoyl-L-alanyl-D-glutamyl-meso-2-6-diaminopimeloyl-D-alanyl-D-alanine + UDP-N-acetylglucosamine ⇌ UDP + Undecaprenyl-diphospho-N-acetylmuramoyl--N-acetylglucosamine-L-ala-D-glu-meso-2-6-diaminopimeloyl-D-ala-D-ala | cytosol_0 | 2.4.1.227 | fig_6666666_927559_peg_5216 | -
UDP N acetyl D glucosamine N acetyl alpha D muramyloyl L Ala gamma D Glu L Lys D Ala D Ala diphosphoundecaprenol 4 beta N acetylglucosaminlytransferase | MurAc(oyl-L-Ala-D-gamma-Glu-L-Lys-D-Ala-D-Ala)-diphospho- undecaprenol + UDP-N-acetylglucosamine ⇌ UDP + Undecaprenyl-diphospho-N-acetylmuramoyl-(N-acetylglucosamine)-L-alanyl-gamma-D-glutamyl-L-lysyl-D-alanyl-D-alanine | cytosol_0 | 2.4.1.227 | fig_6666666_927559_peg_5216 | -
Undecaprenyl diphospho N acetylmuramoyl N acetylglucosamine L alanyl gamma D glutamyl L lysyl D alanyl D alanine ammonia ligase ADP forming | Undecaprenyl-diphospho-N-acetylmuramoyl-(N-acetylglucosamine)-L-alanyl-gamma-D-glutamyl-L-lysyl-D-alanyl-D-alanine + ATP + NH3 → Phosphate + H+ + ADP + Undecaprenyl-diphospho-N-acetylmuramoyl-(N-acetylglucosamine)-L-alanyl-D-isoglutaminyl-L-lysyl-D-alanyl-D-alanine | cytosol_0 | 6.3.5.- | fig_6666666_927559_peg_784 | -
UDP N acetylmuramoyl L alanyl D glutamate L lysine gamma ligase ADP forming | L-Lysine + UDP-N-acetylmuramoyl-L-alanyl-D-glutamate + ATP ⇌ Phosphate + UDP-N-acetylmuramoyl-L-alanyl-D-glutamyl-L-lysine + H+ + ADP | cytosol_0 | 6.3.2.7 | fig_6666666_927559_peg_30 | -

Subsystem: Peptidoglycan biosynthesis